One subsystem of Shewanella_baltica_S14_bc11_testmultiplegenomes (TheMEMOLab/SalmonMicrobialGenomeAtlas_SMGA), a genome-scale metabolic model of Shewanella baltica: 13 reactions and 14 genes.
The model file names no subsystems; reactions are grouped by the subsystem or pathway that their identifiers have in BiGG, VMH, KEGG or MetaCyc, so a group may be only a fragment of its pathway.

- ATP + Nicotinamide adenine dinucleotide <=> H+ + ADP + Nicotinamide adenine dinucleotide phosphate in the cytosol. ATP NAD plus 2 phosphotransferase (EC 2.7.1.23), encoded by Shewanella_baltica_S14_bc11__testmultiplegenomes.RAST.CDS.1317.
- Nicotinamide adenine dinucleotide + Nicotinamide adenine dinucleotide phosphate - reduced => Nicotinamide adenine dinucleotide - reduced + Nicotinamide adenine dinucleotide phosphate in the cytosol. NADPH NAD plus oxidoreductase (EC 1.6.1.1, 1.6.1.2, 1.6.1.3), encoded by Shewanella_baltica_S14_bc11__testmultiplegenomes.RAST.CDS.3664 or Shewanella_baltica_S14_bc11__testmultiplegenomes.RAST.CDS.3664 or Shewanella_baltica_S14_bc11__testmultiplegenomes.RAST.CDS.3665.
- ATP + NMN => Diphosphate + Nicotinamide adenine dinucleotide in the cytosol. ATP nicotinamide nucleotide adenylyltransferase (EC 2.7.7.1, 2.7.7.18), encoded by Shewanella_baltica_S14_bc11__testmultiplegenomes.RAST.CDS.1061.
- O2 + L-Aspartate => H+ + Hydrogen peroxide + Iminoaspartate in the cytosol. L aspartate oxygen oxidoreductase (EC 1.4.3.16), encoded by Shewanella_baltica_S14_bc11__testmultiplegenomes.RAST.CDS.3313.
- Iminoaspartate + Dihydroxyacetone phosphate => 2 H2O + Phosphate + Quinolinate in the cytosol. glycerone phosphate iminosuccinate alkyltransferase cyclizing (EC 2.5.1.72), encoded by Shewanella_baltica_S14_bc11__testmultiplegenomes.RAST.CDS.2158.
- H+ + 5-Phospho-alpha-D-ribose 1-diphosphate + Quinolinate => Diphosphate + CO2 + Nicotinate D-ribonucleotide in the cytosol. Nicotinate nucleotide pyrophosphate phosphoribosyltransferase carboxylating (EC 2.4.2.19), encoded by Shewanella_baltica_S14_bc11__testmultiplegenomes.RAST.CDS.428.
- H2O + NMN <=> Ammonium + Nicotinate D-ribonucleotide in the cytosol. Nicotinamide D ribonucleotide amidohydrolase (EC 3.5.1.42), encoded by Shewanella_baltica_S14_bc11__testmultiplegenomes.RAST.CDS.249.
- ATP + Nicotinate D-ribonucleotide <=> Diphosphate + Deamino-NAD+ in the cytosol. ATP nicotinamide nucleotide adenylyltransferase (EC 2.7.7.1, 2.7.7.18), encoded by Shewanella_baltica_S14_bc11__testmultiplegenomes.RAST.CDS.1061.
- ATP + Ammonium + Deamino-NAD+ => 2 H+ + Diphosphate + AMP + Nicotinamide adenine dinucleotide in the cytosol. deamido NAD plus ammonia ligase AMP forming (EC 6.3.1.5, 6.3.5.1), encoded by Shewanella_baltica_S14_bc11__testmultiplegenomes.RAST.CDS.1831.
- H2O + Nicotinate D-ribonucleotide => Phosphate + Nicotinate D-ribonucleoside in the cytosol. Nicotinate D ribonucleotide phosphohydrolase (EC 3.1.3.5), encoded by Shewanella_baltica_S14_bc11__testmultiplegenomes.RAST.CDS.1196 or (Shewanella_baltica_S14_bc11__testmultiplegenomes.RAST.CDS.3160 or Shewanella_baltica_S14_bc11__testmultiplegenomes.RAST.CDS.1783) or (Shewanella_baltica_S14_bc11__testmultiplegenomes.RAST.CDS.2668 or Shewanella_baltica_S14_bc11__testmultiplegenomes.RAST.CDS.1196).
- Phosphate + Nicotinate D-ribonucleoside <=> H+ + Alpha-D-Ribose 1-phosphate + Nicotinate in the cytosol. Nicotinate D ribonucleoside orthophosphate ribosyltransferase (EC 2.4.2.1), encoded by Shewanella_baltica_S14_bc11__testmultiplegenomes.RAST.CDS.1110.
- Phosphate + N Ribosylnicotinamide <=> H+ + Alpha-D-Ribose 1-phosphate + Nicotinamide in the cytosol. N Ribosylnicotinamide orthophosphate ribosyltransferase (EC 2.4.2.1), encoded by Shewanella_baltica_S14_bc11__testmultiplegenomes.RAST.CDS.1110.
- H2O + NMN => Phosphate + N Ribosylnicotinamide in the cytosol. Nicotinamide ribonucleotide phosphohydrolase (EC 3.1.3.5), encoded by (Shewanella_baltica_S14_bc11__testmultiplegenomes.RAST.CDS.3160 or Shewanella_baltica_S14_bc11__testmultiplegenomes.RAST.CDS.1783) or Shewanella_baltica_S14_bc11__testmultiplegenomes.RAST.CDS.1196.

Subsystem: Nicotinate and nicotinamide metabolism